Generated by homology with MetaCyc database (JunGeng/Microbiota-D3): acetylene degradation
Organism: an organism or community that the file does not name
4 reactions and 6 genes.

- ethanol + NAD+ <-> acetaldehyde + NADH + H+ in the system. alcohol dehydrogenase;ethanol dehydrogenase;NAD-dependent alcohol dehydrogenase;ethanol:NAD+ oxidoreductase (EC 1.1.1.1), encoded by WP_011374088.1 or WP_076632138.1. Rhea 25293; KEGG R00754.
- acetaldehyde + CoA + NAD+ <-> acetyl-CoA + NADH + H+ in the system. acetaldehyde dehydrogenase (acylating);acetaldehyde dehydrogenase (acetylating);acylating aldehyde dehydrogenase (EC 1.2.1.10), encoded by WP_011374088.1. Rhea 23291; KEGG R00228.
- acetyl-CoA + phosphate <-> acetyl phosphate + CoA in the system. phosphate acetyltransferase;phosphotransacetylase (EC 2.3.1.8), encoded by WP_056947193.1. Rhea 19524; KEGG R00230.
- acetate + ATP <-> acetyl phosphate + ADP in the system. acetate kinase (EC 2.7.2.1), encoded by WP_011374993.1 or WP_056947516.1 or WP_076632445.1. Rhea 11355; KEGG R00315.